Metabolic pathways - Halomonas sp. SS10-MC5 (part 1 of 9)
KEGG pathway hcam01100
Organism: Halomonas sp. SS10-MC5 (Prokaryotes > Bacteria > other Gammaproteobacteria > Halomonas)
Projected from a reference pathway through KEGG orthologs, so not all of it need apply to this organism.
Class: Pathway map

Fatty acid biosynthesis, elongation (module M00083, complete in this genome)
(1) Acetyl-[acyl-carrier protein] + Malonyl-[acyl-carrier protein] <=> Acetoacetyl-[acp]. Acetyl-[acyl-carrier protein] + Malonyl-[acyl-carrier protein] <=> Acetoacetyl-[acp] + CO2 + Acyl-carrier protein (R04355, EC 2.3.1.179, 2.3.1.41). Catalysed by 3-oxoacyl-[acyl-carrier-protein] synthase I: fabB (I4484_18205); 3-oxoacyl-[acyl-carrier-protein] synthase II: fabF (I4484_08240), fabF (I4484_08965).
(2) Acetoacetyl-[acp] <=> (3R)-3-Hydroxybutanoyl-[acyl-carrier protein]. (3R)-3-Hydroxybutanoyl-[acyl-carrier protein] + NADP+ <=> Acetoacetyl-[acp] + NADPH + H+ (R04533, EC 1.1.1.100). Catalysed by 3-oxoacyl-[acyl-carrier protein] reductase: I4484_03860, fabG (I4484_08230), I4484_09425, I4484_11585, I4484_15330, I4484_18845.
(3) (3R)-3-Hydroxybutanoyl-[acyl-carrier protein] <=> But-2-enoyl-[acyl-carrier protein]. (3R)-3-Hydroxybutanoyl-[acyl-carrier protein] <=> But-2-enoyl-[acyl-carrier protein] + H2O (R04428, EC 4.2.1.59). Catalysed by 3-hydroxyacyl-[acyl-carrier protein] dehydratase / trans-2-decenoyl-[acyl-carrier protein] isomerase: fabA (I4484_18200); 3-hydroxyacyl-[acyl-carrier-protein] dehydratase: fabZ (I4484_02640).
(4) But-2-enoyl-[acyl-carrier protein] <=> Butyryl-[acp]. Butyryl-[acp] + NAD+ <=> But-2-enoyl-[acyl-carrier protein] + NADH + H+ (R04429, EC 1.3.1.9). Catalysed by enoyl-[acyl-carrier protein] reductase / trans-2-enoyl-CoA reductase (NAD+): I4484_17575.
(5) Butyryl-[acp] + Malonyl-[acyl-carrier protein] <=> 3-Oxohexanoyl-[acp]. Butyryl-[acp] + Malonyl-[acyl-carrier protein] <=> 3-Oxohexanoyl-[acp] + CO2 + Acyl-carrier protein (R04952, EC 2.3.1.179, 2.3.1.41). Catalysed by 3-oxoacyl-[acyl-carrier-protein] synthase I: fabB; 3-oxoacyl-[acyl-carrier-protein] synthase II: fabF.
(6) 3-Oxohexanoyl-[acp] <=> (3R)-3-Hydroxyhexanoyl-[acyl-carrier protein]. (3R)-3-Hydroxyhexanoyl-[acyl-carrier protein] + NADP+ <=> 3-Oxohexanoyl-[acp] + NADPH + H+ (R04953, EC 1.1.1.100). Catalysed by 3-oxoacyl-[acyl-carrier protein] reductase: I4484_03860, fabG, I4484_09425, I4484_11585, I4484_15330, I4484_18845.
(7) (3R)-3-Hydroxyhexanoyl-[acyl-carrier protein] <=> trans-Hex-2-enoyl-[acp]. (3R)-3-Hydroxyhexanoyl-[acyl-carrier protein] <=> trans-Hex-2-enoyl-[acp] + H2O (R04954, EC 4.2.1.59). Catalysed by 3-hydroxyacyl-[acyl-carrier protein] dehydratase / trans-2-decenoyl-[acyl-carrier protein] isomerase: fabA; 3-hydroxyacyl-[acyl-carrier-protein] dehydratase: fabZ.
(8) trans-Hex-2-enoyl-[acp] <=> Hexanoyl-[acp]. Hexanoyl-[acp] + NAD+ <=> trans-Hex-2-enoyl-[acp] + NADH + H+ (R04955, EC 1.3.1.9). Catalysed by enoyl-[acyl-carrier protein] reductase / trans-2-enoyl-CoA reductase (NAD+): I4484_17575.
(9) Hexanoyl-[acp] + Malonyl-[acyl-carrier protein] <=> 3-Oxooctanoyl-[acp]. Hexanoyl-[acp] + Malonyl-[acyl-carrier protein] <=> 3-Oxooctanoyl-[acp] + CO2 + Acyl-carrier protein (R04957, EC 2.3.1.179, 2.3.1.41). Catalysed by 3-oxoacyl-[acyl-carrier-protein] synthase I: fabB; 3-oxoacyl-[acyl-carrier-protein] synthase II: fabF.
(10) 3-Oxooctanoyl-[acp] <=> (3R)-3-Hydroxyoctanoyl-[acyl-carrier protein]. (3R)-3-Hydroxyoctanoyl-[acyl-carrier protein] + NADP+ <=> 3-Oxooctanoyl-[acp] + NADPH + H+ (R04536, EC 1.1.1.100). Catalysed by 3-oxoacyl-[acyl-carrier protein] reductase: I4484_03860, fabG, I4484_09425, I4484_11585, I4484_15330, I4484_18845.
(11) (3R)-3-Hydroxyoctanoyl-[acyl-carrier protein] <=> trans-Oct-2-enoyl-[acp]. (3R)-3-Hydroxyoctanoyl-[acyl-carrier protein] <=> trans-Oct-2-enoyl-[acp] + H2O (R04537, EC 4.2.1.59). Catalysed by 3-hydroxyacyl-[acyl-carrier protein] dehydratase / trans-2-decenoyl-[acyl-carrier protein] isomerase: fabA; 3-hydroxyacyl-[acyl-carrier-protein] dehydratase: fabZ.
(12) trans-Oct-2-enoyl-[acp] <=> Octanoyl-[acp]. Octanoyl-[acp] + NAD+ <=> trans-Oct-2-enoyl-[acp] + NADH + H+ (R04958, EC 1.3.1.9). Catalysed by enoyl-[acyl-carrier protein] reductase / trans-2-enoyl-CoA reductase (NAD+): I4484_17575.
(13) Octanoyl-[acp] + Malonyl-[acyl-carrier protein] <=> 3-Oxodecanoyl-[acp]. Octanoyl-[acp] + Malonyl-[acyl-carrier protein] <=> 3-Oxodecanoyl-[acp] + CO2 + Acyl-carrier protein (R04960, EC 2.3.1.179, 2.3.1.41). Catalysed by 3-oxoacyl-[acyl-carrier-protein] synthase I: fabB; 3-oxoacyl-[acyl-carrier-protein] synthase II: fabF.
(14) 3-Oxodecanoyl-[acp] <=> (3R)-3-Hydroxydecanoyl-[acyl-carrier protein]. (3R)-3-Hydroxydecanoyl-[acyl-carrier protein] + NADP+ <=> 3-Oxodecanoyl-[acp] + NADPH (R04534, EC 1.1.1.100). Catalysed by 3-oxoacyl-[acyl-carrier protein] reductase: I4484_03860, fabG, I4484_09425, I4484_11585, I4484_15330, I4484_18845.
(15) (3R)-3-Hydroxydecanoyl-[acyl-carrier protein] <=> trans-Dec-2-enoyl-[acp]. (3R)-3-Hydroxydecanoyl-[acyl-carrier protein] <=> trans-Dec-2-enoyl-[acp] + H2O (R04535, EC 4.2.1.59). Catalysed by 3-hydroxyacyl-[acyl-carrier protein] dehydratase / trans-2-decenoyl-[acyl-carrier protein] isomerase: fabA; 3-hydroxyacyl-[acyl-carrier-protein] dehydratase: fabZ.
(16) trans-Dec-2-enoyl-[acp] <=> Decanoyl-[acp]. Decanoyl-[acp] + NAD+ <=> trans-Dec-2-enoyl-[acp] + NADH + H+ (R04961, EC 1.3.1.9). Catalysed by enoyl-[acyl-carrier protein] reductase / trans-2-enoyl-CoA reductase (NAD+): I4484_17575.
(17) Decanoyl-[acp] + Malonyl-[acyl-carrier protein] <=> 3-Oxododecanoyl-[acp]. Decanoyl-[acp] + Malonyl-[acyl-carrier protein] <=> 3-Oxododecanoyl-[acp] + CO2 + Acyl-carrier protein (R04963, EC 2.3.1.179, 2.3.1.41). Catalysed by 3-oxoacyl-[acyl-carrier-protein] synthase I: fabB; 3-oxoacyl-[acyl-carrier-protein] synthase II: fabF.
(18) 3-Oxododecanoyl-[acp] <=> (3R)-3-Hydroxydodecanoyl-[acyl-carrier protein]. (3R)-3-Hydroxydodecanoyl-[acyl-carrier protein] + NADP+ <=> 3-Oxododecanoyl-[acp] + NADPH + H+ (R04964, EC 1.1.1.100). Catalysed by 3-oxoacyl-[acyl-carrier protein] reductase: I4484_03860, fabG, I4484_09425, I4484_11585, I4484_15330, I4484_18845.
(19) (3R)-3-Hydroxydodecanoyl-[acyl-carrier protein] <=> trans-Dodec-2-enoyl-[acp]. (3R)-3-Hydroxydodecanoyl-[acyl-carrier protein] <=> trans-Dodec-2-enoyl-[acp] + H2O (R04965, EC 4.2.1.59). Catalysed by 3-hydroxyacyl-[acyl-carrier protein] dehydratase / trans-2-decenoyl-[acyl-carrier protein] isomerase: fabA; 3-hydroxyacyl-[acyl-carrier-protein] dehydratase: fabZ.
(20) trans-Dodec-2-enoyl-[acp] <=> Dodecanoyl-[acyl-carrier protein]. Dodecanoyl-[acyl-carrier protein] + NAD+ <=> trans-Dodec-2-enoyl-[acp] + NADH + H+ (R04724, EC 1.3.1.9). Catalysed by enoyl-[acyl-carrier protein] reductase / trans-2-enoyl-CoA reductase (NAD+): I4484_17575.
(21) Dodecanoyl-[acyl-carrier protein] + Malonyl-[acyl-carrier protein] <=> 3-Oxotetradecanoyl-[acp]. Dodecanoyl-[acyl-carrier protein] + Malonyl-[acyl-carrier protein] <=> 3-Oxotetradecanoyl-[acp] + CO2 + Acyl-carrier protein (R04726, EC 2.3.1.179, 2.3.1.41). Catalysed by 3-oxoacyl-[acyl-carrier-protein] synthase I: fabB; 3-oxoacyl-[acyl-carrier-protein] synthase II: fabF.
(22) 3-Oxotetradecanoyl-[acp] <=> (3R)-3-Hydroxytetradecanoyl-[acyl-carrier protein]. (3R)-3-Hydroxytetradecanoyl-[acyl-carrier protein] + NADP+ <=> 3-Oxotetradecanoyl-[acp] + NADPH + H+ (R04566, EC 1.1.1.100). Catalysed by 3-oxoacyl-[acyl-carrier protein] reductase: I4484_03860, fabG, I4484_09425, I4484_11585, I4484_15330, I4484_18845.
(23) (3R)-3-Hydroxytetradecanoyl-[acyl-carrier protein] <=> trans-Tetradec-2-enoyl-[acp]. (3R)-3-Hydroxytetradecanoyl-[acyl-carrier protein] <=> trans-Tetradec-2-enoyl-[acp] + H2O (R04568, EC 4.2.1.59). Catalysed by 3-hydroxyacyl-[acyl-carrier protein] dehydratase / trans-2-decenoyl-[acyl-carrier protein] isomerase: fabA; 3-hydroxyacyl-[acyl-carrier-protein] dehydratase: fabZ.
(24) trans-Tetradec-2-enoyl-[acp] <=> Tetradecanoyl-[acp]. Tetradecanoyl-[acp] + NAD+ <=> trans-Tetradec-2-enoyl-[acp] + NADH + H+ (R04966, EC 1.3.1.9). Catalysed by enoyl-[acyl-carrier protein] reductase / trans-2-enoyl-CoA reductase (NAD+): I4484_17575.
(25) Tetradecanoyl-[acp] + Malonyl-[acyl-carrier protein] <=> 3-Oxohexadecanoyl-[acp]. Tetradecanoyl-[acp] + Malonyl-[acyl-carrier protein] <=> 3-Oxohexadecanoyl-[acp] + CO2 + Acyl-carrier protein (R04968, EC 2.3.1.179, 2.3.1.41). Catalysed by 3-oxoacyl-[acyl-carrier-protein] synthase I: fabB; 3-oxoacyl-[acyl-carrier-protein] synthase II: fabF.
(26) 3-Oxohexadecanoyl-[acp] <=> (3R)-3-Hydroxypalmitoyl-[acyl-carrier protein]. (3R)-3-Hydroxypalmitoyl-[acyl-carrier protein] + NADP+ <=> 3-Oxohexadecanoyl-[acp] + NADPH + H+ (R04543, EC 1.1.1.100). Catalysed by 3-oxoacyl-[acyl-carrier protein] reductase: I4484_03860, fabG, I4484_09425, I4484_11585, I4484_15330, I4484_18845.
(27) (3R)-3-Hydroxypalmitoyl-[acyl-carrier protein] <=> trans-Hexadec-2-enoyl-[acp]. (3R)-3-Hydroxypalmitoyl-[acyl-carrier protein] <=> trans-Hexadec-2-enoyl-[acp] + H2O (R04544, EC 4.2.1.59). Catalysed by 3-hydroxyacyl-[acyl-carrier protein] dehydratase / trans-2-decenoyl-[acyl-carrier protein] isomerase: fabA; 3-hydroxyacyl-[acyl-carrier-protein] dehydratase: fabZ.
(28) trans-Hexadec-2-enoyl-[acp] <=> Hexadecanoyl-[acp]. Hexadecanoyl-[acp] + NAD+ <=> trans-Hexadec-2-enoyl-[acp] + NADH + H+ (R04969, EC 1.3.1.9). Catalysed by enoyl-[acyl-carrier protein] reductase / trans-2-enoyl-CoA reductase (NAD+): I4484_17575.

beta-Oxidation (module M00087, complete in this genome)
(1) Palmitoyl-CoA <=> trans-Hexadec-2-enoyl-CoA. Palmitoyl-CoA + FAD <=> trans-Hexadec-2-enoyl-CoA + FADH2 (R01279, EC 1.3.8.7, 1.3.99.-). Catalysed by acyl-CoA dehydrogenase: I4484_15200; acyl-CoA dehydrogenase: I4484_13890.
(2) trans-Hexadec-2-enoyl-CoA <=> (S)-3-Hydroxyhexadecanoyl-CoA. (S)-3-Hydroxyhexadecanoyl-CoA <=> trans-Hexadec-2-enoyl-CoA + H2O (R04738, EC 4.2.1.17). Catalysed by 3-hydroxyacyl-CoA dehydrogenase / enoyl-CoA hydratase / 3-hydroxybutyryl-CoA epimerase / enoyl-CoA isomerase: fadB (I4484_14295).
(3) (S)-3-Hydroxyhexadecanoyl-CoA <=> 3-Oxopalmitoyl-CoA. (S)-3-Hydroxyhexadecanoyl-CoA + NAD+ <=> 3-Oxopalmitoyl-CoA + NADH + H+ (R04737, EC 1.1.1.35). Catalysed by 3-hydroxyacyl-CoA dehydrogenase / enoyl-CoA hydratase / 3-hydroxybutyryl-CoA epimerase / enoyl-CoA isomerase: fadB; 3-hydroxyacyl-CoA dehydrogenase: I4484_10625.
(4) 3-Oxopalmitoyl-CoA <=> Tetradecanoyl-CoA + Acetyl-CoA. Tetradecanoyl-CoA + Acetyl-CoA <=> CoA + 3-Oxopalmitoyl-CoA (R03991, EC 2.3.1.16). Catalysed by acetyl-CoA acyltransferase: I4484_07875, fadA (I4484_14290).
(5) Tetradecanoyl-CoA <=> trans-Tetradec-2-enoyl-CoA. Tetradecanoyl-CoA + FAD <=> trans-Tetradec-2-enoyl-CoA + FADH2 (R03990, EC 1.3.8.7, 1.3.99.-). Catalysed by acyl-CoA dehydrogenase: I4484_15200; acyl-CoA dehydrogenase: I4484_13890.
(6) trans-Tetradec-2-enoyl-CoA <=> (S)-3-Hydroxytetradecanoyl-CoA. (S)-3-Hydroxytetradecanoyl-CoA <=> trans-Tetradec-2-enoyl-CoA + H2O (R04740, EC 4.2.1.17). Catalysed by 3-hydroxyacyl-CoA dehydrogenase / enoyl-CoA hydratase / 3-hydroxybutyryl-CoA epimerase / enoyl-CoA isomerase: fadB.
(7) (S)-3-Hydroxytetradecanoyl-CoA <=> 3-Oxotetradecanoyl-CoA. (S)-3-Hydroxytetradecanoyl-CoA + NAD+ <=> 3-Oxotetradecanoyl-CoA + NADH (R04739, EC 1.1.1.35). Catalysed by 3-hydroxyacyl-CoA dehydrogenase / enoyl-CoA hydratase / 3-hydroxybutyryl-CoA epimerase / enoyl-CoA isomerase: fadB; 3-hydroxyacyl-CoA dehydrogenase: I4484_10625.
(8) 3-Oxotetradecanoyl-CoA <=> Lauroyl-CoA + Acetyl-CoA. Lauroyl-CoA + Acetyl-CoA <=> CoA + 3-Oxotetradecanoyl-CoA (R03858, EC 2.3.1.16). Catalysed by acetyl-CoA acyltransferase: I4484_07875, fadA.
(9) Lauroyl-CoA <=> 2-trans-Dodecenoyl-CoA. Lauroyl-CoA + FAD <=> 2-trans-Dodecenoyl-CoA + FADH2 (R03857, EC 1.3.8.7, 1.3.99.-). Catalysed by acyl-CoA dehydrogenase: I4484_15200; acyl-CoA dehydrogenase: I4484_13890.
(10) 2-trans-Dodecenoyl-CoA <=> (S)-3-Hydroxydodecanoyl-CoA. (S)-3-Hydroxydodecanoyl-CoA <=> 2-trans-Dodecenoyl-CoA + H2O (R04170, EC 4.2.1.17). Catalysed by 3-hydroxyacyl-CoA dehydrogenase / enoyl-CoA hydratase / 3-hydroxybutyryl-CoA epimerase / enoyl-CoA isomerase: fadB.
(11) (S)-3-Hydroxydodecanoyl-CoA <=> 3-Oxododecanoyl-CoA. (S)-3-Hydroxydodecanoyl-CoA + NAD+ <=> 3-Oxododecanoyl-CoA + NADH + H+ (R04741, EC 1.1.1.35). Catalysed by 3-hydroxyacyl-CoA dehydrogenase / enoyl-CoA hydratase / 3-hydroxybutyryl-CoA epimerase / enoyl-CoA isomerase: fadB; 3-hydroxyacyl-CoA dehydrogenase: I4484_10625.
(12) 3-Oxododecanoyl-CoA <=> Decanoyl-CoA + Acetyl-CoA. Decanoyl-CoA + Acetyl-CoA <=> CoA + 3-Oxododecanoyl-CoA (R04742, EC 2.3.1.16). Catalysed by acetyl-CoA acyltransferase: I4484_07875, fadA.
(13) Decanoyl-CoA <=> trans-Dec-2-enoyl-CoA. Decanoyl-CoA + FAD <=> trans-Dec-2-enoyl-CoA + FADH2 (R04754, EC 1.3.8.7, 1.3.99.-). Catalysed by acyl-CoA dehydrogenase: I4484_15200; acyl-CoA dehydrogenase: I4484_13890.
(14) trans-Dec-2-enoyl-CoA <=> (S)-Hydroxydecanoyl-CoA. (S)-Hydroxydecanoyl-CoA <=> trans-Dec-2-enoyl-CoA + H2O (R04744, EC 4.2.1.17). Catalysed by 3-hydroxyacyl-CoA dehydrogenase / enoyl-CoA hydratase / 3-hydroxybutyryl-CoA epimerase / enoyl-CoA isomerase: fadB.
(15) (S)-Hydroxydecanoyl-CoA <=> 3-Oxodecanoyl-CoA. (S)-Hydroxydecanoyl-CoA + NAD+ <=> 3-Oxodecanoyl-CoA + NADH + H+ (R04743, EC 1.1.1.35). Catalysed by 3-hydroxyacyl-CoA dehydrogenase: I4484_10625.
(16) 3-Oxodecanoyl-CoA <=> Octanoyl-CoA + Acetyl-CoA. Octanoyl-CoA + Acetyl-CoA <=> CoA + 3-Oxodecanoyl-CoA (R03778, EC 2.3.1.16). Catalysed by acetyl-CoA acyltransferase: I4484_07875, fadA.
(17) Octanoyl-CoA <=> trans-Oct-2-enoyl-CoA. Octanoyl-CoA + FAD <=> trans-Oct-2-enoyl-CoA + FADH2 (R03777, EC 1.3.8.7, 1.3.99.-). Catalysed by acyl-CoA dehydrogenase: I4484_15200; acyl-CoA dehydrogenase: I4484_13890.
(18) trans-Oct-2-enoyl-CoA <=> (S)-3-Hydroxyoctanoyl-CoA. (S)-3-Hydroxyoctanoyl-CoA <=> trans-Oct-2-enoyl-CoA + H2O (R04746, EC 4.2.1.17). Catalysed by 3-hydroxyacyl-CoA dehydrogenase / enoyl-CoA hydratase / 3-hydroxybutyryl-CoA epimerase / enoyl-CoA isomerase: fadB.
(19) (S)-3-Hydroxyoctanoyl-CoA <=> 3-Oxooctanoyl-CoA. (S)-3-Hydroxyoctanoyl-CoA + NAD+ <=> 3-Oxooctanoyl-CoA + NADH + H+ (R04745, EC 1.1.1.35). Catalysed by 3-hydroxyacyl-CoA dehydrogenase / enoyl-CoA hydratase / 3-hydroxybutyryl-CoA epimerase / enoyl-CoA isomerase: fadB; 3-hydroxyacyl-CoA dehydrogenase: I4484_10625.
(20) 3-Oxooctanoyl-CoA <=> Hexanoyl-CoA + Acetyl-CoA. Hexanoyl-CoA + Acetyl-CoA <=> CoA + 3-Oxooctanoyl-CoA (R04747, EC 2.3.1.16). Catalysed by acetyl-CoA acyltransferase: I4484_07875, fadA.
(21) Hexanoyl-CoA <=> trans-Hex-2-enoyl-CoA. Hexanoyl-CoA + FAD <=> trans-Hex-2-enoyl-CoA + FADH2 (R04751, EC 1.3.8.7, 1.3.99.-). Catalysed by acyl-CoA dehydrogenase: I4484_15200; acyl-CoA dehydrogenase: I4484_13890.
(22) trans-Hex-2-enoyl-CoA <=> (S)-Hydroxyhexanoyl-CoA. (S)-Hydroxyhexanoyl-CoA <=> trans-Hex-2-enoyl-CoA + H2O (R04749, EC 4.2.1.17). Catalysed by 3-hydroxyacyl-CoA dehydrogenase / enoyl-CoA hydratase / 3-hydroxybutyryl-CoA epimerase / enoyl-CoA isomerase: fadB.
(23) (S)-Hydroxyhexanoyl-CoA <=> 3-Oxohexanoyl-CoA. (S)-Hydroxyhexanoyl-CoA + NAD+ <=> 3-Oxohexanoyl-CoA + NADH + H+ (R04748, EC 1.1.1.35). Catalysed by 3-hydroxyacyl-CoA dehydrogenase / enoyl-CoA hydratase / 3-hydroxybutyryl-CoA epimerase / enoyl-CoA isomerase: fadB; 3-hydroxyacyl-CoA dehydrogenase: I4484_10625.
(24) 3-Oxohexanoyl-CoA <=> Butanoyl-CoA + Acetyl-CoA. Acetyl-CoA + Butanoyl-CoA <=> CoA + 3-Oxohexanoyl-CoA (R01177, EC 2.3.1.16, 2.3.1.9). Catalysed by acetyl-CoA C-acetyltransferase: I4484_08045, I4484_18935, I4484_19585; acetyl-CoA acyltransferase: I4484_07875, fadA.
(25) Butanoyl-CoA <=> Crotonoyl-CoA. Butanoyl-CoA + FAD <=> FADH2 + Crotonoyl-CoA (R01175, EC 1.3.8.7, 1.3.99.-). Catalysed by acyl-CoA dehydrogenase: I4484_15200; acyl-CoA dehydrogenase: I4484_13890.
(26) Crotonoyl-CoA <=> (S)-3-Hydroxybutanoyl-CoA. (S)-3-Hydroxybutanoyl-CoA <=> Crotonoyl-CoA + H2O (R03026, EC 4.2.1.150, 4.2.1.17). Catalysed by short-chain-enoyl-CoA hydratase: I4484_06370, I4484_16415; 3-hydroxyacyl-CoA dehydrogenase / enoyl-CoA hydratase / 3-hydroxybutyryl-CoA epimerase / enoyl-CoA isomerase: fadB.
(27) (S)-3-Hydroxybutanoyl-CoA <=> Acetoacetyl-CoA. (S)-3-Hydroxybutanoyl-CoA + NAD+ <=> Acetoacetyl-CoA + NADH + H+ (R01975, EC 1.1.1.35). Catalysed by 3-hydroxyacyl-CoA dehydrogenase / enoyl-CoA hydratase / 3-hydroxybutyryl-CoA epimerase / enoyl-CoA isomerase: fadB; 3-hydroxyacyl-CoA dehydrogenase: I4484_10625.
(28) Acetoacetyl-CoA <=> Acetyl-CoA. 2 Acetyl-CoA <=> CoA + Acetoacetyl-CoA (R00238, EC 2.3.1.16, 2.3.1.9). Catalysed by acetyl-CoA C-acetyltransferase: I4484_08045, I4484_18935, I4484_19585; acetyl-CoA acyltransferase: I4484_07875, fadA.

Citrate cycle (TCA cycle, Krebs cycle) (module M00009, complete in this genome)
(1) Acetyl-CoA + Oxaloacetate <=> Citrate. Citrate + CoA <=> Acetyl-CoA + H2O + Oxaloacetate (R00351, EC 2.3.3.1, 2.3.3.5). Catalysed by citrate synthase: gltA (I4484_07045); 2-methylcitrate synthase: prpC (I4484_14435).
(2) Citrate <=> Isocitrate. Citrate <=> cis-Aconitate + H2O (R01325, EC 4.2.1.3). Catalysed by aconitate hydratase: acnA (I4484_02525), I4484_07655; aconitate hydratase 2 / 2-methylisocitrate dehydratase: acnB (I4484_09980). Then: Isocitrate <=> cis-Aconitate + H2O (R01900, EC 4.2.1.3). Catalysed by aconitate hydratase: acnA, I4484_07655; aconitate hydratase 2 / 2-methylisocitrate dehydratase: acnB. Alternatively: Citrate <=> Isocitrate (R01324, EC 4.2.1.3). Catalysed by aconitate hydratase: acnA, I4484_07655; aconitate hydratase 2 / 2-methylisocitrate dehydratase: acnB.
(3) Isocitrate <=> 2-Oxoglutarate. Isocitrate + NADP+ <=> Oxalosuccinate + NADPH + H+ (R01899, EC 1.1.1.42). Catalysed by isocitrate dehydrogenase: icd (I4484_07330). Then: Oxalosuccinate <=> 2-Oxoglutarate + CO2 (R00268, EC 1.1.1.42). Catalysed by isocitrate dehydrogenase: icd. Alternatively: Isocitrate + NADP+ <=> 2-Oxoglutarate + CO2 + NADPH + H+ (R00267, EC 1.1.1.42). Catalysed by isocitrate dehydrogenase: icd.
(4) 2-Oxoglutarate + Enzyme N6-(lipoyl)lysine => [Dihydrolipoyllysine-residue succinyltransferase] S-succinyldihydrolipoyllysine. 2-Oxoglutarate + Thiamin diphosphate <=> 3-Carboxy-1-hydroxypropyl-ThPP + CO2 (R00621, EC 1.2.4.2). Catalysed by 2-oxoglutarate dehydrogenase E1 component: I4484_07070. Then: 3-Carboxy-1-hydroxypropyl-ThPP + Enzyme N6-(lipoyl)lysine <=> [Dihydrolipoyllysine-residue succinyltransferase] S-succinyldihydrolipoyllysine + Thiamin diphosphate (R03316, EC 1.2.4.2). Catalysed by 2-oxoglutarate dehydrogenase E1 component: I4484_07070. Alternatively: 2-Oxoglutarate + Enzyme N6-(lipoyl)lysine <=> [Dihydrolipoyllysine-residue succinyltransferase] S-succinyldihydrolipoyllysine + CO2 (R01700, EC 1.2.4.2). Catalysed by 2-oxoglutarate dehydrogenase E1 component: I4484_07070.
(5) [Dihydrolipoyllysine-residue succinyltransferase] S-succinyldihydrolipoyllysine => Succinyl-CoA + Enzyme N6-(dihydrolipoyl)lysine. Succinyl-CoA + Enzyme N6-(dihydrolipoyl)lysine <=> CoA + [Dihydrolipoyllysine-residue succinyltransferase] S-succinyldihydrolipoyllysine (R02570, EC 2.3.1.61). Catalysed by 2-oxoglutarate dehydrogenase E2 component (dihydrolipoamide succinyltransferase): odhB (I4484_07075).
(6) Enzyme N6-(dihydrolipoyl)lysine <=> Enzyme N6-(lipoyl)lysine. Enzyme N6-(dihydrolipoyl)lysine + NAD+ <=> Enzyme N6-(lipoyl)lysine + NADH + H+ (R07618, EC 1.8.1.4). Catalysed by dihydrolipoyl dehydrogenase: I4484_03400, lpdA (I4484_07080), I4484_17165.
(7) Succinyl-CoA <=> Succinate. ATP + Succinate + CoA <=> ADP + Orthophosphate + Succinyl-CoA (R00405, EC 6.2.1.5). Catalysed by succinyl-CoA synthetase alpha subunit: sucD (I4484_07090); succinyl-CoA synthetase beta subunit: sucC (I4484_07085).
(8) Succinate <=> Fumarate. Quinone + Succinate <=> Hydroquinone + Fumarate (R02164, EC 1.3.5.1). Catalysed by succinate dehydrogenase flavoprotein subunit: I4484_07060; succinate dehydrogenase iron-sulfur subunit: I4484_01170, I4484_07065; succinate dehydrogenase cytochrome b subunit: sdhC (I4484_07050); succinate dehydrogenase membrane anchor subunit: sdhD (I4484_07055).
(9) Fumarate <=> (S)-Malate. (S)-Malate <=> Fumarate + H2O (R01082, EC 4.2.1.2). Catalysed by fumarate hydratase, class I: I4484_11145; fumarate hydratase, class II: I4484_09685.
(10) (S)-Malate <=> Oxaloacetate. (S)-Malate + NAD+ <=> Oxaloacetate + NADH + H+ (R00342, EC 1.1.1.37). Catalysed by malate dehydrogenase: I4484_15160.

Valine/isoleucine biosynthesis, pyruvate => valine / 2-oxobutanoate => isoleucine (module M00019, complete in this genome)
(1) Pyruvate <=> (S)-2-Acetolactate. (S)-2-Acetolactate + CO2 <=> 2 Pyruvate (R00226, EC 2.2.1.6). Catalysed by acetolactate synthase I/II/III large subunit: I4484_10300, I4484_18515; acetolactate synthase I/III small subunit: ilvN (I4484_18510).
(2) (S)-2-Acetolactate <=> 3-Hydroxy-3-methyl-2-oxobutanoic acid (R05071, EC 1.1.1.86). Catalysed by ketol-acid reductoisomerase: ilvC (I4484_18500).
(3) 3-Hydroxy-3-methyl-2-oxobutanoic acid => (R)-2,3-Dihydroxy-3-methylbutanoate. (R)-2,3-Dihydroxy-3-methylbutanoate + NADP+ <=> 3-Hydroxy-3-methyl-2-oxobutanoic acid + NADPH + H+ (R04440, EC 1.1.1.86). Catalysed by ketol-acid reductoisomerase: ilvC.
* Alternative to steps 2-3: (S)-2-Acetolactate => (R)-2,3-Dihydroxy-3-methylbutanoate. (R)-2,3-Dihydroxy-3-methylbutanoate + NADP+ <=> (S)-2-Acetolactate + NADPH + H+ (R04439, EC 1.1.1.86). Catalysed by ketol-acid reductoisomerase: ilvC.
(4) (R)-2,3-Dihydroxy-3-methylbutanoate <=> 3-Methyl-2-oxobutanoic acid. (R)-2,3-Dihydroxy-3-methylbutanoate <=> 3-Methyl-2-oxobutanoic acid + H2O (R04441, EC 4.2.1.9). Catalysed by dihydroxy-acid dehydratase: ilvD (I4484_15310), ilvD (I4484_16895).
(5) 3-Methyl-2-oxobutanoic acid <=> L-Valine. L-Valine + 2-Oxoglutarate <=> 3-Methyl-2-oxobutanoic acid + L-Glutamate (R01214, EC 2.6.1.42). Catalysed by branched-chain amino acid aminotransferase: I4484_09395, I4484_17905.
(6) New starting compound: 2-Oxobutanoate <=> (S)-2-Aceto-2-hydroxybutanoate. Pyruvate + 2-Oxobutanoate <=> (S)-2-Aceto-2-hydroxybutanoate + CO2 (R08648, EC 2.2.1.6). Catalysed by acetolactate synthase I/II/III large subunit: I4484_10300, I4484_18515; acetolactate synthase I/III small subunit: ilvN.
(7) (S)-2-Aceto-2-hydroxybutanoate <=> (R)-3-Hydroxy-3-methyl-2-oxopentanoate (R05069, EC 1.1.1.86). Catalysed by ketol-acid reductoisomerase: ilvC.
(8) (R)-3-Hydroxy-3-methyl-2-oxopentanoate => (R)-2,3-Dihydroxy-3-methylpentanoate. (R)-2,3-Dihydroxy-3-methylpentanoate + NADP+ <=> (R)-3-Hydroxy-3-methyl-2-oxopentanoate + NADPH + H+ (R05068, EC 1.1.1.86). Catalysed by ketol-acid reductoisomerase: ilvC.
(9) (R)-2,3-Dihydroxy-3-methylpentanoate <=> (S)-3-Methyl-2-oxopentanoic acid. (R)-2,3-Dihydroxy-3-methylpentanoate <=> (S)-3-Methyl-2-oxopentanoic acid + H2O (R05070, EC 4.2.1.9). Catalysed by dihydroxy-acid dehydratase: ilvD.
(10) (S)-3-Methyl-2-oxopentanoic acid <=> L-Isoleucine. L-Isoleucine + 2-Oxoglutarate <=> (S)-3-Methyl-2-oxopentanoic acid + L-Glutamate (R02199, EC 2.6.1.42). Catalysed by branched-chain amino acid aminotransferase: I4484_09395, I4484_17905.

De novo purine biosynthesis, PRPP + glutamine => IMP (module M00048, complete in this genome)
(1) 5-Phospho-alpha-D-ribose 1-diphosphate + L-Glutamine <=> 5-Phosphoribosylamine. 5-Phosphoribosylamine + Diphosphate + L-Glutamate <=> L-Glutamine + 5-Phospho-alpha-D-ribose 1-diphosphate + H2O (R01072, EC 2.4.2.14). Catalysed by amidophosphoribosyltransferase: purF (I4484_12920).
(2) 5-Phosphoribosylamine <=> 5'-Phosphoribosylglycinamide. ATP + 5-Phosphoribosylamine + Glycine <=> ADP + Orthophosphate + 5'-Phosphoribosylglycinamide (R04144, EC 6.3.4.13). Catalysed by phosphoribosylamine---glycine ligase: purD (I4484_04825).
(3) 5'-Phosphoribosylglycinamide <=> 5'-Phosphoribosyl-N-formylglycinamide. 10-Formyltetrahydrofolate + 5'-Phosphoribosylglycinamide <=> Tetrahydrofolate + 5'-Phosphoribosyl-N-formylglycinamide (R04325, EC 2.1.2.2). Catalysed by phosphoribosylglycinamide formyltransferase 1: purN (I4484_09640).
(4) 5'-Phosphoribosyl-N-formylglycinamide <=> 2-(Formamido)-N1-(5'-phosphoribosyl)acetamidine. ATP + 5'-Phosphoribosyl-N-formylglycinamide + L-Glutamine + H2O <=> ADP + Orthophosphate + 2-(Formamido)-N1-(5'-phosphoribosyl)acetamidine + L-Glutamate (R04463, EC 6.3.5.3). Catalysed by phosphoribosylformylglycinamidine synthase: purL (I4484_04195).
(5) 2-(Formamido)-N1-(5'-phosphoribosyl)acetamidine <=> Aminoimidazole ribotide. ATP + 2-(Formamido)-N1-(5'-phosphoribosyl)acetamidine <=> ADP + Orthophosphate + Aminoimidazole ribotide (R04208, EC 6.3.3.1). Catalysed by phosphoribosylformylglycinamidine cyclo-ligase: purM (I4484_09645).
(6) Aminoimidazole ribotide <=> 5-Carboxyamino-1-(5-phospho-D-ribosyl)imidazole. ATP + Aminoimidazole ribotide + HCO3- <=> ADP + Orthophosphate + 5-Carboxyamino-1-(5-phospho-D-ribosyl)imidazole (R07404, EC 6.3.4.18). Catalysed by 5-(carboxyamino)imidazole ribonucleotide synthase: I4484_16860.
(7) 5-Carboxyamino-1-(5-phospho-D-ribosyl)imidazole <=> 1-(5-Phospho-D-ribosyl)-5-amino-4-imidazolecarboxylate (R07405, EC 5.4.99.18). Catalysed by 5-(carboxyamino)imidazole ribonucleotide mutase: purE (I4484_16865).
(8) 1-(5-Phospho-D-ribosyl)-5-amino-4-imidazolecarboxylate <=> 1-(5'-Phosphoribosyl)-5-amino-4-(N-succinocarboxamide)-imidazole. ATP + 1-(5-Phospho-D-ribosyl)-5-amino-4-imidazolecarboxylate + L-Aspartate <=> ADP + Orthophosphate + 1-(5'-Phosphoribosyl)-5-amino-4-(N-succinocarboxamide)-imidazole (R04591, EC 6.3.2.6). Catalysed by phosphoribosylaminoimidazole-succinocarboxamide synthase: purC (I4484_04280).
(9) 1-(5'-Phosphoribosyl)-5-amino-4-(N-succinocarboxamide)-imidazole <=> 1-(5'-Phosphoribosyl)-5-amino-4-imidazolecarboxamide. 1-(5'-Phosphoribosyl)-5-amino-4-(N-succinocarboxamide)-imidazole <=> Fumarate + 1-(5'-Phosphoribosyl)-5-amino-4-imidazolecarboxamide (R04559, EC 4.3.2.2). Catalysed by adenylosuccinate lyase: purB (I4484_07290).
(10) 1-(5'-Phosphoribosyl)-5-amino-4-imidazolecarboxamide <=> 1-(5'-Phosphoribosyl)-5-formamido-4-imidazolecarboxamide. 10-Formyltetrahydrofolate + 1-(5'-Phosphoribosyl)-5-amino-4-imidazolecarboxamide <=> Tetrahydrofolate + 1-(5'-Phosphoribosyl)-5-formamido-4-imidazolecarboxamide (R04560, EC 2.1.2.3). Catalysed by phosphoribosylaminoimidazolecarboxamide formyltransferase / IMP cyclohydrolase: purH (I4484_13300).
(11) 1-(5'-Phosphoribosyl)-5-formamido-4-imidazolecarboxamide <=> IMP. IMP + H2O <=> 1-(5'-Phosphoribosyl)-5-formamido-4-imidazolecarboxamide (R01127, EC 3.5.4.10). Catalysed by phosphoribosylaminoimidazolecarboxamide formyltransferase / IMP cyclohydrolase: purH.

Heme biosynthesis, plants and bacteria, glutamate => heme (module M00121, complete in this genome)
(1) L-Glutamate <=> L-Glutamyl-tRNA(Glu). tRNA(Glu) + L-Glutamate + ATP <=> L-Glutamyl-tRNA(Glu) + Diphosphate + AMP (R05578, EC 6.1.1.17). Catalysed by glutamyl-tRNA synthetase: I4484_07025.
(2) L-Glutamyl-tRNA(Glu) <=> (S)-4-Amino-5-oxopentanoate. L-Glutamyl-tRNA(Glu) + NADPH + H+ <=> (S)-4-Amino-5-oxopentanoate + tRNA(Glu) + NADP+ (R04109, EC 1.2.1.70). Catalysed by glutamyl-tRNA reductase: I4484_13795.
(3) (S)-4-Amino-5-oxopentanoate <=> 5-Aminolevulinate. 5-Aminolevulinate <=> (S)-4-Amino-5-oxopentanoate (R02272, EC 5.4.3.8). Catalysed by glutamate-1-semialdehyde 2,1-aminomutase: hemL (I4484_20705).
(4) 5-Aminolevulinate <=> Porphobilinogen. 2 5-Aminolevulinate <=> Porphobilinogen + 2 H2O (R00036, EC 4.2.1.24). Catalysed by porphobilinogen synthase: hemB (I4484_02715).
(5) Porphobilinogen <=> Hydroxymethylbilane. 4 Porphobilinogen + H2O <=> Hydroxymethylbilane + 4 Ammonia (R00084, EC 2.5.1.61). Catalysed by hydroxymethylbilane synthase: hemC (I4484_19845).
(6) Hydroxymethylbilane <=> Uroporphyrinogen III. Hydroxymethylbilane <=> Uroporphyrinogen III + H2O (R03165, EC 4.2.1.75). Catalysed by uroporphyrinogen-III synthase: I4484_19840.
(7) Uroporphyrinogen III <=> Coproporphyrinogen III. Uroporphyrinogen III <=> Coproporphyrinogen III + 4 CO2 (R03197, EC 4.1.1.37). Catalysed by uroporphyrinogen decarboxylase: hemE (I4484_00710).
(8) Coproporphyrinogen III <=> Protoporphyrinogen IX. Coproporphyrinogen III + Oxygen <=> Protoporphyrinogen IX + 2 CO2 + 2 H2O (R03220, EC 1.3.3.3). Catalysed by coproporphyrinogen III oxidase: hemF (I4484_17750). Alternatively: Coproporphyrinogen III + 2 S-Adenosyl-L-methionine <=> Protoporphyrinogen IX + 2 CO2 + 2 L-Methionine + 2 5'-Deoxyadenosine (R06895, EC 1.3.98.3). Catalysed by oxygen-independent coproporphyrinogen III oxidase: hemN (I4484_00830), hemN (I4484_04440).
(9) Protoporphyrinogen IX <=> Protoporphyrin. Protoporphyrinogen IX + 3 Acceptor <=> Protoporphyrin + 3 Reduced acceptor (R12605, EC 1.3.99.-). Catalysed by protoporphyrinogen IX oxidase: I4484_04630, hemJ (I4484_20695).
(10) Protoporphyrin <=> Heme. Protoporphyrin + Fe2+ <=> Heme + 2 H+ (R00310, EC 4.98.1.1). Catalysed by protoporphyrin/coproporphyrin ferrochelatase: I4484_04730.

Glycolysis (Embden-Meyerhof pathway), glucose => pyruvate (module M00001, complete in this genome)
(1) alpha-D-Glucose <=> alpha-D-Glucose 6-phosphate. ATP + alpha-D-Glucose <=> ADP + alpha-D-Glucose 6-phosphate (R01786, EC 2.7.1.2). Catalysed by glucokinase: glk (I4484_15570).
(2) alpha-D-Glucose 6-phosphate <=> D-Fructose 6-phosphate (R13199, EC 5.3.1.9). Catalysed by glucose-6-phosphate isomerase: pgi (I4484_14970), pgi (I4484_19800).
(3) D-Fructose 6-phosphate <=> D-Fructose 1,6-bisphosphate. ATP + D-Fructose 6-phosphate <=> ADP + D-Fructose 1,6-bisphosphate (R00756, EC 2.7.1.11). Catalysed by ATP-dependent phosphofructokinase / diphosphate-dependent phosphofructokinase: I4484_13255.
(4) D-Fructose 1,6-bisphosphate <=> Glycerone phosphate + D-Glyceraldehyde 3-phosphate (R01068, EC 4.1.2.13). Catalysed by fructose-bisphosphate aldolase, class II: I4484_01935; fructose-bisphosphate aldolase, class I: I4484_01960.
(5) Glycerone phosphate <=> D-Glyceraldehyde 3-phosphate. D-Glyceraldehyde 3-phosphate <=> Glycerone phosphate (R01015, EC 5.3.1.1). Catalysed by triosephosphate isomerase (TIM): I4484_19640.
(6) D-Glyceraldehyde 3-phosphate <=> 3-Phospho-D-glyceroyl phosphate. D-Glyceraldehyde 3-phosphate + Orthophosphate + NAD+ <=> 3-Phospho-D-glyceroyl phosphate + NADH + H+ (R01061, EC 1.2.1.12). Catalysed by glyceraldehyde 3-phosphate dehydrogenase (phosphorylating): I4484_13100, gap (I4484_19785).
(7) 3-Phospho-D-glyceroyl phosphate <=> 3-Phospho-D-glycerate. ATP + 3-Phospho-D-glycerate <=> ADP + 3-Phospho-D-glyceroyl phosphate (R01512, EC 2.7.2.3). Catalysed by phosphoglycerate kinase: I4484_01940.
(8) 3-Phospho-D-glycerate <=> 2-Phospho-D-glycerate. 2-Phospho-D-glycerate <=> 3-Phospho-D-glycerate (R01518, EC 5.4.2.12). Catalysed by 2,3-bisphosphoglycerate-independent phosphoglycerate mutase: I4484_00145.
(9) 2-Phospho-D-glycerate <=> Phosphoenolpyruvate. 2-Phospho-D-glycerate <=> Phosphoenolpyruvate + H2O (R00658, EC 4.2.1.11). Catalysed by enolase 1/2/3: eno (I4484_02870).
(10) Phosphoenolpyruvate <=> Pyruvate. ATP + Pyruvate <=> ADP + Phosphoenolpyruvate (R00200, EC 2.7.1.40). Catalysed by pyruvate kinase: pyk (I4484_16225), pyk (I4484_19790).
